One subsystem of SRR9220742.asm1 (Gibbons-Lab/2021_microbiome_course_data), a genome-scale metabolic model of an organism or community that the file does not name: 7 reactions and 1 gene.
The model file names no subsystems; reactions are grouped by the subsystem or pathway that their identifiers have in BiGG, VMH, KEGG or MetaCyc, so a group may be only a fragment of its pathway.

1. Hydrolysis of galactomannan
   Galactomannan(n=4 repeat units mannose, alpha-1,4 man) + 3 H2O -> D-Galactose + 3 D-Mannose  (cytosol)
   Genes: k141_19_421

2. Hydrolysis of galactomannan
   Galactomannan(n=6 repeat units mannose, alpha-1,4 man) + 5 H2O -> 2 D-Galactose + 4 D-Mannose  (cytosol)
   Genes: k141_19_421

3. Hydrolysis of glucomannan
   Glucomannan (n=4 repeat units, glc beta-1,4 man) + 3 H2O -> D-Glucose + 3 D-Mannose  (cytosol)
   Genes: k141_19_421

4. Hydrolysis of glucomannan
   Glucomannan (n=6 repeat units, glc beta-1,4 man) + 5 H2O -> 2 D-Glucose + 4 D-Mannose  (cytosol)
   Genes: k141_19_421

5. Mannase
   H2O + Mannotetraose -> D-Mannose + Mannotriose (beta-1,4)  (cytosol)
   Genes: k141_19_421

6. Mannase
   H2O + Mannotriose (beta-1,4) -> D-Mannose + Mannobiose (beta-1,4)  (cytosol)
   Genes: k141_19_421

7. Mannase
   H2O + Mannobiose (beta-1,4) -> 2 D-Mannose  (cytosol)
   Genes: k141_19_421

Subsystem: Mannan Metabolism